Pathway: Tryptophan metabolism - Streptococcus suis 98HAH33 (serotype 2)
KEGG pathway ssv00380
Organism: Streptococcus suis 98HAH33 (serotype 2) (Prokaryotes > Bacteria > Bacilli > Streptococcus)
Derived from the reference map by orthology, which does not show that the pathway is active here.
Only part of this genome's gene assignments is listed here.
Class: Metabolism > Amino acid metabolism

Reactions
* (Indol-3-yl)acetamide => Indole-3-acetate. (Indol-3-yl)acetamide + H2O <=> Indole-3-acetate + Ammonia (R03096, EC 3.5.1.4). Catalysed by amidase: SSU98_0300.
* 2-Oxoadipate => Glutaryl-CoA. 2-Oxoadipate + CoA + NAD+ <=> Glutaryl-CoA + CO2 + NADH + H+ (R01933, EC 1.2.1.-). Catalysed by dihydrolipoyl dehydrogenase: SSU98_1837.
* Acetoacetyl-CoA => Acetyl-CoA. 2 Acetyl-CoA <=> CoA + Acetoacetyl-CoA (R00238, EC 2.3.1.9). Catalysed by acetyl-CoA C-acetyltransferase: SSU98_1651.
